One subsystem of agita_genomic (mishakula-group/Dechloromonas_agitata_GSM), a genome-scale metabolic model of an organism or community that the file does not name: 6 reactions and 5 genes.

reaction | equation | compartment | EC | gene rule | PMID
NAD+ phosphohydrolase | H2O-c0 + NAD-c0 → 2 H+-c0 + AMP-c0 + Nicotinamide ribonucleotide-c0 | cytosol | 3.6.1.9, 3.6.1.12, 3.6.1.65 | NZ_KI912532_1_2679680_2680441 or NZ_KI912532_1_3502391_3501948 or NZ_KI912532_1_676148_675546 | -
ATP:nicotinamide-nucleotide adenylyltransferase | ATP-c0 + Nicotinamide ribonucleotide-c0 ⇌ PPi-c0 + NAD-c0 | cytosol | 2.7.7.18 | NZ_KI912532_1_677627_676989 | -
ATP:nicotinamide-nucleotide adenylyltransferase | ATP-c0 + Nicotinate ribonucleotide-c0 ⇌ PPi-c0 + Deamido-NAD-c0 | cytosol | 2.7.7.18 | NZ_KI912532_1_677627_676989 | -
deamido-NAD+:ammonia ligase (AMP-forming) | NH3-c0 + ATP-c0 + Deamido-NAD-c0 → PPi-c0 + 2 H+-c0 + NAD-c0 + AMP-c0 | cytosol | 6.3.5.1 | NZ_KI912532_1_3297935_3296334 | -
Deamido-NAD+:L-glutamine amido-ligase (AMP-forming) | H2O-c0 + ATP-c0 + L-Glutamine-c0 + Deamido-NAD-c0 → PPi-c0 + 2 H+-c0 + NAD-c0 + L-Glutamate-c0 + AMP-c0 | cytosol | 6.3.5.1 | NZ_KI912532_1_3297935_3296334 | -
Deamino-NAD+ nucleotidohydrolase | H2O-c0 + Deamido-NAD-c0 → 2 H+-c0 + AMP-c0 + Nicotinate ribonucleotide-c0 | cytosol | 3.6.1.9, 3.6.1.12, 3.6.1.65 | NZ_KI912532_1_2679680_2680441 or NZ_KI912532_1_3502391_3501948 or NZ_KI912532_1_676148_675546 | -

Subsystem: NAD salvage pathway II (PNC IV cycle)